Mada106 (Talon-Jost/SynCom): guanine and guanosine salvage
Organism: an organism or community that the file does not name
18 reactions and 2 genes.

1. Adenosine:phosphate alpha-D-ribosyltransferase, EC 2.4.2.1
   Phosphate + Adenosine <-> Adenine + Ribose 1-phosphate  (cytosol)
   Genes: gnl_DSMZ_unitig_0_quiver_consensus_2342958_2343749

2. AMP:diphosphate phospho-D-ribosyltransferase, EC 2.4.2.8
   PRPP + Adenine -> PPi + H+ + AMP  (cytosol)

3. Deoxyadenosine:orthophosphate ribosyltransferase, EC 2.4.2.1
   Phosphate + Deoxyadenosine <-> Adenine + deoxyribose-1-phosphate  (cytosol)
   Genes: gnl_DSMZ_unitig_0_quiver_consensus_2342958_2343749

4. Deoxyguanosine:orthophosphate ribosyltransferase, EC 2.4.2.2, 2.4.2.4
   Phosphate + Deoxyguanosine <-> Guanine + deoxyribose-1-phosphate  (cytosol)
   Genes: gnl_DSMZ_unitig_0_quiver_consensus_2342958_2343749 or gnl_DSMZ_unitig_0_quiver_consensus_2350440_2349277

5. GMP:diphosphate 5-phospho-alpha-D-ribosyltransferase, EC 2.4.2.8
   PRPP + Guanine -> PPi + H+ + GMP  (cytosol)

6. guanosine:phosphate alpha-D-ribosyltransferase, EC 2.4.2.1
   Phosphate + Guanosine <-> Ribose 1-phosphate + Guanine  (cytosol)
   Genes: gnl_DSMZ_unitig_0_quiver_consensus_2342958_2343749

7. inosine:phosphate alpha-D-ribosyltransferase, EC 2.4.2.1
   Phosphate + Inosine <-> Ribose 1-phosphate + HYXN  (cytosol)
   Genes: gnl_DSMZ_unitig_0_quiver_consensus_2342958_2343749

8. IMP:diphosphate phospho-D-ribosyltransferase, EC 2.4.2.8
   PRPP + HYXN -> PPi + H+ + IMP  (cytosol)

9. Deoxyinosine:orthophosphate ribosyltransferase, EC 2.4.2.2, 2.4.2.4
   Phosphate + Deoxyinosine <-> HYXN + deoxyribose-1-phosphate  (cytosol)
   Genes: gnl_DSMZ_unitig_0_quiver_consensus_2342958_2343749 or gnl_DSMZ_unitig_0_quiver_consensus_2350440_2349277

10. deoxyuridine:orthophosphate 2-deoxy-D-ribosyltransferase, EC 2.4.2.2, 2.4.2.4
   Phosphate + Deoxyuridine <-> Uracil + deoxyribose-1-phosphate  (cytosol)
   Genes: gnl_DSMZ_unitig_0_quiver_consensus_2342958_2343749 or gnl_DSMZ_unitig_0_quiver_consensus_2350440_2349277

11. purine-nucleoside:phosphate ribosyltransferase, EC 2.4.2.1
   Phosphate + Nebularine <-> Ribose 1-phosphate + Purine  (cytosol)
   Genes: gnl_DSMZ_unitig_0_quiver_consensus_2342958_2343749

12. N-Ribosylnicotinamide:orthophosphate ribosyltransferase, EC 2.4.2.1
   Phosphate + N-Ribosylnicotinamide -> H+ + Ribose 1-phosphate + Nicotinamide  (cytosol)
   Genes: gnl_DSMZ_unitig_0_quiver_consensus_2342958_2343749

13. Nicotinate D-ribonucleoside:orthophosphate ribosyltransferase, EC 2.4.2.1
   Phosphate + Nicotinate D-ribonucleoside -> H+ + Ribose 1-phosphate + Niacin  (cytosol)
   Genes: gnl_DSMZ_unitig_0_quiver_consensus_2342958_2343749

14. Xanthosine:orthophosphate ribosyltransferase, EC 2.4.2.1
   Phosphate + Xanthosine -> Ribose 1-phosphate + XAN  (cytosol)
   Genes: gnl_DSMZ_unitig_0_quiver_consensus_2342958_2343749

15. XMP:pyrophosphate phosphoribosyltransferase, EC 2.4.2.8
   PRPP + XAN -> PPi + H+ + XMP  (cytosol)

16. 6-thioinosine 5'-monophosphate:diphosphate phospho-D-ribosyltransferase, EC 2.4.2.8
   PRPP + Mercaptopurine <-> PPi + 6-Thioinosine 5'-monophosphate  (cytosol)

17. 6-methylthiopurine 5'-monophosphate ribonucleotide:diphosphate phospho-D-ribosyltransferase, EC 2.4.2.8
   PRPP + 6-Methylmercaptopurine -> PPi + 6-Methylthioinosine-5'-monophosphate  (cytosol)

18. 6-thioguanosine monophosphate:diphosphate phospho-D-ribosyltransferase, EC 2.4.2.8
   PRPP + Thioguanine <-> PPi + 6-Thioguanosine monophosphate  (cytosol)